ST (Chrats-Melkonian/mi_cheese): MetaDraft reactions usr-ST_CH8833_6.4 (part 2 of 3)
Organism: an organism or community that the file does not name
492 reactions and 456 genes.

- H + Hydroxymethylglutaryl CoA + CoA <-> Acetyl CoA + Acetoacetyl CoA + H2O in the cytosol. Hydroxymethylglutaryl CoA synthase (EC 2.3.3.10), encoded by NLANBGKA_00888.
- Acetyl CoA + L Serine <-> O Acetyl L serine + CoA in the cytosol. serine O-acetyltransferase (EC 2.3.1.30), encoded by NLANBGKA_01899 and NLANBGKA_01092.
- Hydrogen sulfide + O Acetyl L serine -> Acetate + H + L Cysteine in the cytosol. cysteine synthase (EC 2.5.1.47, 2.5.1.65), encoded by NLANBGKA_01901 or NLANBGKA_01787.
- CTP + D 4 Phosphopantothenate + L Cysteine -> Phosphate + N R 4 Phosphopantothenoyl L cysteine + H + CDP in the cytosol. phosphopantothenate-cysteine ligase (EC 6.3.2.5), encoded by NLANBGKA_01407.
- H + N R 4 Phosphopantothenoyl L cysteine -> CO2 + Pantetheine 4 phosphate in the cytosol. phosphopantothenoylcysteine decarboxylase (EC 4.1.1.36), encoded by NLANBGKA_01407.
- H + ATP + Pantetheine 4 phosphate <-> Diphosphate + Dephospho CoA in the cytosol. pantetheine-phosphate adenylyltransferase, encoded by NLANBGKA_00403.
- ATP + Dephospho CoA -> ADP + H + CoA in the cytosol. dephospho-CoA kinase (EC 2.7.1.24), encoded by NLANBGKA_00841.
- ATP + CMP <-> ADP + CDP in the cytosol. cytidylate kinase (CMP) (EC 2.7.4.14, 2.7.4.25), encoded by NLANBGKA_01146.
- CDP + Reduced thioredoxin -> H2O + dCDP + Oxidized thioredoxin in the cytosol. ribonucleoside-diphosphate reductase (CDP) (EC 1.17.4.1), encoded by NLANBGKA_00093 and NLANBGKA_00094.
- ATP + dCMP <-> ADP + dCDP in the cytosol. cytidylate kinase (dCMP) (EC 2.7.4.13, 2.7.4.14, 2.7.4.25), encoded by NLANBGKA_01146.
- dCDP + ATP <-> ADP + dCTP in the cytosol. nucleoside-diphosphate kinase (ATP:dCDP) (EC 2.7.4.6), encoded by NLANBGKA_01263.
- Nicotinamide adenine dinucleotide phosphate reduced + H + Oxidized thioredoxin -> Reduced thioredoxin + NADP+ in the cytosol. thioredoxin reductase (NADPH) (EC 1.6.4.5, 1.8.1.9), encoded by NLANBGKA_01599 and (NLANBGKA_00405 or NLANBGKA_00030).
- UTP + Reduced thioredoxin -> H2O + Oxidized thioredoxin + dUTP in the cytosol. ribonucleoside-triphosphate reductase (UTP) (EC 1.17.4.2), encoded by NLANBGKA_01691 or NLANBGKA_00609.
- dUDP + ATP <-> ADP + dUTP in the cytosol. nucleoside-diphosphate kinase (ATP:dUDP) (EC 2.7.4.6), encoded by NLANBGKA_01263.
- H2O + dUTP -> dUMP + Diphosphate + H in the cytosol. dUTP diphosphatase (EC 3.6.1.-, 3.6.1.23, 3.6.1.9), encoded by NLANBGKA_01005.
- dUMP + ATP -> ADP + dUDP in the cytosol. uridylate kinase  dUMP, encoded by NLANBGKA_00179.
- Reduced thioredoxin + GTP -> H2O + Oxidized thioredoxin + dGTP in the cytosol. ribonucleoside-triphosphate reductase (GTP) (EC 1.17.4.2), encoded by NLANBGKA_01691 or NLANBGKA_00609.
- ATP + dGDP <-> ADP + dGTP in the cytosol. nucleoside-diphosphate kinase (ATP:dGDP) (EC 2.7.4.6), encoded by NLANBGKA_01263.
- Reduced thioredoxin + ATP -> H2O + Oxidized thioredoxin + dATP in the cytosol. ribonucleoside-triphosphate reductase (ATP) (EC 1.17.4.2), encoded by NLANBGKA_01691 or NLANBGKA_00609.
- Reduced thioredoxin + ADP -> H2O + Oxidized thioredoxin + dADP in the cytosol. ribonucleoside-diphosphate reductase (ADP) (EC 1.17.4.1), encoded by NLANBGKA_00093 and NLANBGKA_00094.
- fused thiol:disulfide interchange protein (oxidized) + Reduced thioredoxin -> Oxidized thioredoxin + fused thiol:disulfide interchange protein (reduced) in the cytosol. DsbD reductase, encoded by NLANBGKA_01599.
- UDP + Reduced thioredoxin -> H2O + Oxidized thioredoxin + dUDP in the cytosol. ribonucleoside-diphosphate reductase (UDP) (EC 1.17.4.1), encoded by NLANBGKA_00093 and NLANBGKA_00094.
- Reduced thioredoxin + GDP -> H2O + Oxidized thioredoxin + dGDP in the cytosol. ribonucleoside-diphosphate reductase (GDP) (EC 1.17.4.1), encoded by NLANBGKA_00093 and NLANBGKA_00094.
- Reduced thioredoxin + Hydrogen peroxide -> 2 H2O + Oxidized thioredoxin in the cytosol. hydrogen peroxide reductase (thioredoxin) (EC 1.11.1.15, 1.11.1.16), encoded by NLANBGKA_01599 and NLANBGKA_01892.
- CTP + Reduced thioredoxin -> H2O + dCTP + Oxidized thioredoxin in the cytosol. ribonucleoside-triphosphate reductase (CTP) (EC 1.17.4.2), encoded by NLANBGKA_01691 or NLANBGKA_00609.
- CDP + ATP <-> ADP + CTP in the cytosol. nucleoside-diphosphate kinase (ATP:CDP) (EC 2.7.4.6), encoded by NLANBGKA_01263.
- 0.01 phosphatidic acid Lactis specific + CTP + H <-> Diphosphate + 0.01 CDPdiacylglycerol lactis specific in the cytosol. CDP Diacylglycerol synthetase  (Lactis specific), encoded by NLANBGKA_00661.
- sn Glycerol 3 phosphate + 0.01 CDPdiacylglycerol lactis specific <-> H + 0.01 Phosphatidylglycerophosphate lactis specific + CMP in the cytosol. Phosphatidylglycerol synthase (lactis specific), encoded by NLANBGKA_01644.
- tRNA Cys + ATP + L Cysteine -> Diphosphate + L Cysteinyl tRNA Cys + AMP + H in the cytosol. Cysteinyl-tRNA synthetase (EC 6.1.1.15, 6.1.1.16), encoded by NLANBGKA_01091.
- O Acetyl L homoserine + L Cysteine -> Acetate + H + L Cystathionine in the cytosol. O-acetylhomoserine lysase (L-cysteine ), encoded by NLANBGKA_01772.
- H2O + L Cystathionine -> 2 Oxobutanoate + L Cysteine + Ammoniu in the cytosol. cystathionine g-lyase (EC 4.4.1.1), encoded by NLANBGKA_01900.
- Pyruvate + H + 2 Oxobutanoate -> CO2 + S 2 Aceto 2 hydroxybutanoate in the cytosol. 2-aceto-2-hydroxybutanoate synthase (EC 2.2.1.6), encoded by NLANBGKA_01274.
- S 2 Aceto 2 hydroxybutanoate + H + Nicotinamide adenine dinucleotide phosphate reduced <-> R 2 3 Dihydroxy 3 methylpentanoate + NADP+ in the cytosol. ketol-acid reductoisomerase (2-Acetolactate) (EC 1.1.1.86), encoded by NLANBGKA_00960.
- R 2 3 Dihydroxy 3 methylpentanoate -> H2O + R 2 Oxo 3 methylpentanoate in the cytosol. dihydroxy acid dehydratase  2,3-dihydroxy 3-methylpentanoate, encoded by NLANBGKA_00957.
- R 2 3 Dihydroxy 3 methylpentanoate -> H2O + S 3 Methyl 2 oxopentanoate in the cytosol. Dihydroxy-acid dehydratase (2,3-dihydroxy-3-methylpentanoate) (EC 4.2.1.9), encoded by NLANBGKA_00360 or NLANBGKA_00957.
- Ammoniu + UTP + ATP -> Phosphate + CTP + ADP + 2 H in the cytosol. CTP synthase  (NH3), encoded by NLANBGKA_00603.
- H2O + L Cystathionine -> Pyruvate + L Homocysteine + Ammoniu in the cytosol. cystathionine b-lyase (EC 4.4.1.8), encoded by NLANBGKA_01900.
- L Homocysteine + S Adenosyl L methionine -> H + L Methionine + S Adenosyl L homocysteine in the cytosol. homocysteine S-methyltransferase (EC 2.1.1, 2.1.1.10), encoded by NLANBGKA_00881.
- H2O + S Adenosyl L homocysteine -> Adenine + S Ribosyl L homocysteine in the cytosol. S-adenosylhomocysteine nucleosidase (EC 3.2.2.9), encoded by NLANBGKA_00903.
- S Ribosyl L homocysteine -> 4,5-dihydroxy-2,3-pentanedione + L Homocysteine in the cytosol. S-ribosylhomocysteine cleavage enzyme (EC 4.4.1.21), encoded by NLANBGKA_00144.
- 5 Methyltetrahydrofolate + L Homocysteine -> H + L Methionine + 5 6 7 8 Tetrahydrofolate in the cytosol. methionine synthase (EC 2.1.1.13), encoded by NLANBGKA_01410.
- tRNA Met + ATP + L Methionine -> Diphosphate + H + L Methionyl tRNA Met + AMP in the cytosol. Methionyl-tRNA synthetase (EC 6.1.1.10), encoded by NLANBGKA_00191.
- L Methionyl tRNA Met + 10 Formyltetrahydrofolate -> 5 6 7 8 Tetrahydrofolate + H + N-Formylmethionyl-tRNA in the cytosol. Methionyl tRNA formyltransferase (EC 2.1.2.9), encoded by NLANBGKA_00041.
- L Serine + 5 6 7 8 Tetrahydrofolate <-> H2O + 5 10 Methylenetetrahydrofolate + Glycine in the cytosol. glycine hydroxymethyltransferase, encoded by NLANBGKA_00776.
- L Threonine <-> Acetaldehyde + Glycine in the cytosol. Threonine aldolase (EC 4.1.2.48, 4.1.2.5), encoded by NLANBGKA_00776.
- R Acetoin + NAD+ + CoA <-> Acetyl CoA + Acetaldehyde + H + Nicotinamide adenine dinucleotide reduced in the cytosol. acetoin dehydrogenase, encoded by NLANBGKA_01851 and NLANBGKA_01850 and NLANBGKA_01853 and NLANBGKA_01852.
- Acetyl CoA + H2O + Oxaloacetate -> Citrate + H + CoA in the cytosol. citrate synthase (EC 2.3.3.1, 2.3.3.16, 2.3.3.3), encoded by NLANBGKA_00090.
- Citrate <-> Isocitrate in the cytosol. aconitase (EC 4.2.1.3), encoded by NLANBGKA_00091.
- Acetyl CoA + L Homoserine <-> O Acetyl L homoserine + CoA in the cytosol. Acetyl CoA-L-homoserine O-acetyltransferase, encoded by NLANBGKA_00695.
- O Acetyl L homoserine + Hydrogen sulfide -> Acetate + H + L Homocysteine in the cytosol. O-Acetyl-L-homoserine acetate-lyase (adding methanethiol), encoded by NLANBGKA_01895.
- 5 Methyltetrahydropteroyltri L glutamate + L Homocysteine -> L Methionine + Tetrahydropteroyltri L glutamate in the cytosol. 5-methyltetrahydropteroyltriglutamate homocysteine S-methyltransferase, encoded by NLANBGKA_01411.
- H2O + ATP + L Methionine -> Diphosphate + Phosphate + S Adenosyl L methionine in the cytosol. methionine adenosyltransferase (EC 2.5.1.6), encoded by NLANBGKA_01186.
- cis Octadec 2 enoyl acyl carrier protein + S Adenosyl L methionine -> cyclopropanoyl octadecanoyl acyl carrier protein + S Adenosyl L homocysteine + H in the cytosol. cyclopropane fatty acid synthase  (n180), encoded by NLANBGKA_00597.
- 0.09 Tetradecanoyl acyl carrier protein + 0.005 cis Tetradec 2 enoyl acyl carrier protein + 0.44 cis Octadec 2 enoyl acyl carrier protein + 0.01 Octadecanoyl acyl carrier protein + 0.295 Hexadecanoyl acyl carrier protein + 0.03 cis Hexadec 2 enoyl acyl carrier protein + 0.13 cyclopropanoyl octadecanoyl acyl carrier protein + 0.01 1 Acyl sn glycerol 3 phosphate lactis specific -> Acyl carrier Protein + 0.01 phosphatidic acid Lactis specific in the cytosol. 1-Acyl glycerol 3-phosphate acyltransferase  (lactis specific), encoded by NLANBGKA_00318.
- Acetyl CoA + D Glucosamine 1 phosphate -> H + CoA + N Acetyl D glucosamine 1 phosphate in the cytosol. glucosamine-1-phosphate N-acetyltransferase (EC 2.3.1.157, 2.3.1.4), encoded by NLANBGKA_00906.
- UTP + H + N Acetyl D glucosamine 1 phosphate -> Diphosphate + UDP N acetyl D glucosamine in the cytosol. UDP-N-acetylglucosamine diphosphorylase (EC 2.7.7.23), encoded by NLANBGKA_00906.
- Undecaprenyl phosphate + UDP N acetyl D glucosamine -> UMP + Undecaprenyl diphospho N acetyl glucosamine in the cytosol. UDP-N-acetylglucosamine:undecaprenylphosphate N-acetylglucosamine -1-phosphate transferase, encoded by NLANBGKA_00627.
- UDP N acetyl D glucosamine + Undecaprenyl diphospho N acetylmuramoyl L alanyl D glutamyl L lysyl D alanyl D alanine -> UDP + H + Undecaprenyl diphospho N acetylmuramoyl N acetylglucosamine L alanyl D glutamyl L lysyl D alanyl D alanine in the cytosol. UDP-N-acetylglucosamine-N-acetylmuramyl-(pentapeptide)pyrophosphoryl-undecaprenol N-acetylglucosamine transferase (EC 2.4.1.227), encoded by NLANBGKA_00755.
- Undecaprenyl diphospho N acetylmuramoyl N acetylglucosamine L alanyl D glutamyl L lysyl D alanyl D alanine -> peptidoglycan + Undecaprenyl diphosphate in the cytosol. peptidoglycan glycosyltransferase, encoded by NLANBGKA_00962 or NLANBGKA_00866 or ((NLANBGKA_01033 or NLANBGKA_00234 or NLANBGKA_01228) and (NLANBGKA_00866 or NLANBGKA_01164) and NLANBGKA_01512 and NLANBGKA_00454 and NLANBGKA_01529) or NLANBGKA_01512 or (NLANBGKA_00849 and (NLANBGKA_01033 or NLANBGKA_00234 or NLANBGKA_01228) and (NLANBGKA_00866 or NLANBGKA_01164) and NLANBGKA_01512 and NLANBGKA_01529) or NLANBGKA_01164 or NLANBGKA_01095.
- Phosphoenolpyruvate + UDP N acetyl D glucosamine -> Phosphate + UDP N acetyl 3 O 1 carboxyvinyl D glucosamine in the cytosol. UDP-N-acetylglucosamine 1-carboxyvinyltransferase (EC 2.5.1.7), encoded by NLANBGKA_01174 or NLANBGKA_00315.
- Nicotinamide adenine dinucleotide phosphate reduced + H + UDP N acetyl 3 O 1 carboxyvinyl D glucosamine -> NADP+ + UDP N acetylmuramate in the cytosol. UDP-N-acetylenolpyruvoylglucosamine reductase (EC 1.3.1.98), encoded by NLANBGKA_00294.
- L Alanine + ATP + UDP N acetylmuramate -> Phosphate + H + ADP + UDP N acetylmuramoyl L alanine in the cytosol. UDP-N-acetylmuramoyl-L-alanine synthetase (EC 6.3.2.8), encoded by NLANBGKA_01504.
- D Glutamate + UDP N acetylmuramoyl L alanine + ATP -> UDP N acetylmuramoyl L alanyl D glutamate + Phosphate + ADP + H in the cytosol. UDP-N-acetylmuramoyl-L-alanyl-D-glutamate synthetase (EC 6.3.2.9), encoded by NLANBGKA_00754.
- UDP N acetylmuramoyl L alanyl D glutamate + meso 2 6 Diaminoheptanedioate + ATP -> ADP + Phosphate + UDP N acetylmuramoyl L alanyl D gamma glutamyl meso 2 6 diaminopimelate + H in the cytosol. UDP-N-acetylmuramoyl-L-alanyl-D-glutamyl-meso-2,6-diaminopimelate synthetase (EC 6.3.2.13), encoded by NLANBGKA_01769.
- L Lysine + UDP N acetylmuramoyl L alanyl D glutamate + ATP -> Phosphate + UDP N acetylmuramoyl L alanyl D glutamyl L lysine + ADP + 2 H in the cytosol. UDP-N-acetylmuramoyl-L-alanyl-D-glutamate-lysine synthetase (alpha-glutamate) (EC 6.3.2.7), encoded by NLANBGKA_00078.
- D Alanyl D alanine + UDP N acetylmuramoyl L alanyl D glutamyl L lysine + ATP -> ADP + Phosphate + UDP N acetylmuramoyl L alanyl D glutamyl L lysyl D alanyl D alanine in the cytosol. UDP-N-acetylmuramoyl-L-alanyl-D-glutamyl-L-lysyl-D-alanyl-D-alanine synthetase (alpha-glutamate) (EC 6.3.2.10), encoded by NLANBGKA_00331.
- Undecaprenyl phosphate + UDP N acetylmuramoyl L alanyl D glutamyl L lysyl D alanyl D alanine -> Undecaprenyl diphospho N acetylmuramoyl L alanyl D glutamyl L lysyl D alanyl D alanine + UMP in the cytosol. phospho-N-acetylmuramoyl-pentapeptide-transferase (alpha-glutamate) (EC 2.7.8.13), encoded by NLANBGKA_00453.
- Glycine + tRNA Gly + ATP -> Diphosphate + H + Glycyl tRNA Gly + AMP in the cytosol. Glycyl-tRNA synthetase (EC 6.1.1.14), encoded by NLANBGKA_00243 and NLANBGKA_00242.
- Glycine [extracellular space] + H [extracellular space] <-> H [cytosol] + Glycine [cytosol]. glycine transport inout via proton symport, encoded by NLANBGKA_00245.
- 5 Phospho beta D ribosylamine + Glycine + ATP -> Phosphate + N1 5 Phospho D ribosyl glycinamide + ADP + H in the cytosol. phosphoribosylglycinamide synthetase, encoded by NLANBGKA_01810.
- 5 10 Methylenetetrahydrofolate + NADP+ <-> Nicotinamide adenine dinucleotide phosphate reduced + 5 10 Methenyltetrahydrofolate in the cytosol. methylenetetrahydrofolate dehydrogenase (NADP) (EC 1.5.1.5), encoded by NLANBGKA_00851.
- 2 Pyruvate + H -> S 2 Acetolactate + CO2 in the cytosol. acetolactate synthase (EC 2.2.1.6), encoded by (NLANBGKA_00959 and NLANBGKA_00958) or NLANBGKA_01274.
- R 2 3 Dihydroxy 3 methylbutanoate + NADP+ <-> S 2 Acetolactate + Nicotinamide adenine dinucleotide phosphate reduced + H in the cytosol. ketol-acid reductoisomerase (2,3-dihydroxy-3-methylbutanoate) (EC 1.1.1.383, 1.1.1.86), encoded by NLANBGKA_00960.
- S 2 Acetolactate + H -> R Acetoin + CO2 in the cytosol. acetolactate decarboxylase (EC 4.1.1.5), encoded by NLANBGKA_01275.
- Pyruvate + NAD+ + CoA -> Acetyl CoA + CO2 + Nicotinamide adenine dinucleotide reduced in the cytosol. pyruvate dehydrogenase (EC 1.2.1, 1.2.1.51, 1.2.4.1), encoded by NLANBGKA_01851 and NLANBGKA_01850 and NLANBGKA_01853 and NLANBGKA_01852. Closed in the default model.
- Pyruvate + L Aspartate 4 semialdehyde -> 2 H2O + H + 2 3 Dihydrodipicolinate in the cytosol. dihydrodipicolinate synthase, encoded by NLANBGKA_00118.
- 2 3 Dihydrodipicolinate + Nicotinamide adenine dinucleotide phosphate reduced + H -> NADP+ + 2 3 4 5 Tetrahydrodipicolinate in the cytosol. dihydrodipicolinate reductase (NADPH) (EC 1.3.1.26), encoded by NLANBGKA_00166.
- H2O + Succinyl CoA + 2 3 4 5 Tetrahydrodipicolinate -> CoA + N Succinyl 2 L amino 6 oxoheptanedioate in the cytosol. tetrahydrodipicolinate succinylase (EC 2.3.1.117), encoded by NLANBGKA_00993.
- L Lactate + NAD+ <-> Pyruvate + H + Nicotinamide adenine dinucleotide reduced in the cytosol. L-lactate dehydrogenase (EC 1.1.1.27), encoded by NLANBGKA_00102.
- Thiosulfate + O Acetyl L serine -> Acetate + S Sulfo L cysteine in the cytosol. O-acetyl L-serine sulfhydrylase (EC 2.5.1.47), encoded by NLANBGKA_01901 or NLANBGKA_01787.
- N2 Acetyl L ornithine + L Glutamate <-> N Acetyl L glutamate + L Ornithine in the cytosol. ornithine transacetylase (EC 2.3.1.35), encoded by NLANBGKA_00204.
- ATP + N Acetyl L glutamate -> ADP + N Acetyl L glutamyl 5 phosphate in the cytosol. acetylglutamate kinase (EC 2.7.2.8), encoded by NLANBGKA_00205.
- Carbamoyl phosphate + L Ornithine <-> L Citrulline + H + Phosphate in the cytosol. ornithine carbamoyltransferase (EC 2.1.3.3), encoded by NLANBGKA_00860.
- L Glutamine + H2O + UTP + ATP -> L Glutamate + Phosphate + ADP + CTP + 2 H in the cytosol. CTP synthase (glutamine) (EC 6.3.4.2), encoded by NLANBGKA_00603.
- L Glutamine + H2O + 2 ATP + Bicarbonate -> L Glutamate + 2 ADP + Phosphate + Carbamoyl phosphate + 2 H in the cytosol. carbamoyl-phosphate synthase (glutamine-hydrolysing) (EC 6.3.5.5), encoded by NLANBGKA_00261 and NLANBGKA_00260.
- Chorismate + L Glutamine -> L Glutamate + Pyruvate + Anthranilate + H in the cytosol. anthranilate synthase, encoded by NLANBGKA_00349 and NLANBGKA_00348.
- 5 Phospho alpha D ribose 1 diphosphate + Anthranilate -> Diphosphate + N 5 Phospho D ribosyl anthranilate in the cytosol. anthranilate phosphoribosyltransferase (EC 2.4.2.18), encoded by NLANBGKA_00347.
- N 5 Phospho D ribosyl anthranilate <-> 1 2 Carboxyphenylamino 1 deoxy D ribulose 5 phosphate in the cytosol. phosphoribosylanthranilate isomerase (EC 5.3.1.24), encoded by NLANBGKA_00345.
- H + 1 2 Carboxyphenylamino 1 deoxy D ribulose 5 phosphate -> H2O + C 3 Indolyl glycerol 3 phosphate + CO2 in the cytosol. indole-3-glycerol-phosphate synthase (EC 4.1.1.48), encoded by NLANBGKA_00346.
- L Serine + C 3 Indolyl glycerol 3 phosphate -> Glyceraldehyde 3 phosphate + L Tryptophan + H2O in the cytosol. tryptophan synthase (indoleglycerol phosphate) (EC 4.2.1.20), encoded by NLANBGKA_00344 or NLANBGKA_00343.
- NADP+ + Glyceraldehyde 3 phosphate + H2O <-> Nicotinamide adenine dinucleotide phosphate reduced + H + 3 Phospho D glycerate in the cytosol. Glyceraldehyde-3-phosphate dehydrogenase (NADP+), encoded by NLANBGKA_00086.
- NAD+ + 3 Phospho D glycerate -> 3 Phosphohydroxypyruvate + H + Nicotinamide adenine dinucleotide reduced in the cytosol. phosphoglycerate dehydrogenase (EC 1.1.1.95), encoded by NLANBGKA_00283.
- 3 Phospho D glycerate <-> D Glycerate 2 phosphate in the cytosol. phosphoglycerate mutase (EC 5.4.2.1, 5.4.2.11, 5.4.2.12), encoded by NLANBGKA_00679 or NLANBGKA_00723.
- D Glycerate 2 phosphate <-> H2O + Phosphoenolpyruvate in the cytosol. enolase (EC 4.2.1.11), encoded by NLANBGKA_00828.
- D Glucose [extracellular space] + Phosphoenolpyruvate [cytosol] -> D Glucose 6 phosphate [cytosol] + Pyruvate [cytosol]. D-glucose transport via PEP:Pyr PTS, encoded by NLANBGKA_01751 and NLANBGKA_01752 and NLANBGKA_01753 and NLANBGKA_00087 and NLANBGKA_00088. Closed in the default model.
- Phosphoenolpyruvate [cytosol] + N Acetyl D galactosamine [extracellular space] -> Pyruvate [cytosol] + N acetylgalactosamine 6 phosphate [cytosol]. N-acetylgalactosamine PTS, encoded by NLANBGKA_00088 and NLANBGKA_00087.
- Phosphoenolpyruvate [cytosol] + Sucrose [extracellular space] -> Pyruvate [cytosol] + Sucrose 6 phosphate [cytosol]. sucrose transport via PEP:Pyr PTS, encoded by (NLANBGKA_00088 and NLANBGKA_00486 and NLANBGKA_00087) or (NLANBGKA_00088 and NLANBGKA_00087).
- H2O + Sucrose 6 phosphate -> Phosphate + Sucrose in the cytosol. sucrose 6-phosphate hydrolase, encoded by NLANBGKA_00487.
- D Erythrose 4 phosphate + H2O + Phosphoenolpyruvate -> 2 Dehydro 3 deoxy D arabino heptonate 7 phosphate + Phosphate in the cytosol. 3-deoxy D-arabino heptulosonate 7-phosphate synthetase, encoded by NLANBGKA_00821 or NLANBGKA_00481 or NLANBGKA_00480.
- 2 Dehydro 3 deoxy D arabino heptonate 7 phosphate -> Phosphate + 3 Dehydroquinate in the cytosol. 3-dehydroquinate synthase (EC 4.2.3.4), encoded by NLANBGKA_00822.
- 3 Dehydroquinate <-> H2O + 3 Dehydroshikimate in the cytosol. 3-dehydroquinate dehydratase, encoded by NLANBGKA_00824.
- Nicotinamide adenine dinucleotide phosphate reduced + H + 3 Dehydroshikimate <-> NADP+ + Shikimate in the cytosol. shikimate dehydrogenase, encoded by NLANBGKA_00823.
- ATP + Shikimate -> ADP + H + Shikimate 5 phosphate in the cytosol. shikimate kinase (EC 2.7.1.71), encoded by NLANBGKA_00816.
- Phosphoenolpyruvate + Shikimate 5 phosphate <-> 5 O 1 Carboxyvinyl 3 phosphoshikimate + Phosphate in the cytosol. 3-phosphoshikimate 1-carboxyvinyltransferase (EC 2.5.1.19), encoded by NLANBGKA_00817.
- 5 O 1 Carboxyvinyl 3 phosphoshikimate -> Chorismate + Phosphate in the cytosol. chorismate synthase (EC 4.2.3.5), encoded by NLANBGKA_00821 or NLANBGKA_00481 or NLANBGKA_00480.
- Chorismate -> Prephenate in the cytosol. chorismate mutase (EC 5.4.99.5), encoded by NLANBGKA_01196.
- NAD+ + Prephenate -> Nicotinamide adenine dinucleotide reduced + 3 4 Hydroxyphenyl pyruvate + CO2 in the cytosol. prephenate dehydrogenase (EC 1.3.1.12), encoded by NLANBGKA_00820.
- H + Prephenate -> H2O + CO2 + Phenylpyruvate in the cytosol. prephenate dehydratase (EC 4.2.1.51, 4.2.1.91), encoded by NLANBGKA_00815.
- N Acetyl D glucosamine [extracellular space] + Phosphoenolpyruvate [cytosol] -> Pyruvate [cytosol] + N Acetyl D glucosamine 6 phosphate [cytosol]. N-Acetyl-D-glucosamine transport via PEP:Pyr PTS, encoded by (NLANBGKA_00088 and NLANBGKA_00087) or (NLANBGKA_00655 and NLANBGKA_00087 and NLANBGKA_00088).
- H2O + N Acetyl D glucosamine 6 phosphate -> Acetate + D Glucosamine 6 phosphate in the cytosol. N-acetylglucosamine-6-phosphate deacetylase (EC 3.5.1.25), encoded by NLANBGKA_00237.
- D Glucosamine 1 phosphate <-> D Glucosamine 6 phosphate in the cytosol. phosphoglucosamine mutase (EC 5.4.2.10), encoded by NLANBGKA_00075.
- CO2 + H2O + Phosphoenolpyruvate -> Phosphate + H + Oxaloacetate in the cytosol. phosphoenolpyruvate carboxylase (EC 4.1.1.31), encoded by NLANBGKA_00743.
- Phosphoenolpyruvate [cytosol] + D Mannose [extracellular space] -> Pyruvate [cytosol] + D Mannose 6 phosphate [cytosol]. D-mannose transport via PEP:Pyr PTS, encoded by NLANBGKA_00088 and NLANBGKA_00087 and ((NLANBGKA_01752 and NLANBGKA_01751) or (NLANBGKA_01752 and NLANBGKA_01753 and NLANBGKA_01751)).
- D Mannose 1 phosphate <-> D Mannose 6 phosphate in the cytosol. phosphomannomutase (EC 5.4.2.8), encoded by NLANBGKA_01409.
- Phosphoenolpyruvate [cytosol] + D Sorbitol [extracellular space] -> Pyruvate [cytosol] + D Sorbitol 6 phosphate [cytosol]. D-sorbitol transport via PEP:Pyr PTS, encoded by NLANBGKA_00088 and NLANBGKA_00087.
- Phosphoenolpyruvate [cytosol] + Galactitol [extracellular space] -> Pyruvate [cytosol] + Galactitol 1 phosphate [cytosol]. Galactitol transport via PEP:Pyr PTS, encoded by NLANBGKA_00088 and NLANBGKA_00087.
- Phosphoenolpyruvate [cytosol] + D Mannitol [extracellular space] -> Pyruvate [cytosol] + D Mannitol 1 phosphate [cytosol]. mannitol transport via PEP:Pyr PTS, encoded by NLANBGKA_00088 and NLANBGKA_00087. Closed in the default model.
- Phosphoenolpyruvate [cytosol] + cellobiose [extracellular space] -> Pyruvate [cytosol] + 6 Phospho beta D glucosyl 1 4 D glucose [cytosol]. cellobiose transport via PEP:Pyr PTS, encoded by NLANBGKA_00088 and NLANBGKA_00552 and NLANBGKA_00087.
- H2O + 6 Phospho beta D glucosyl 1 4 D glucose -> D Glucose 6 phosphate + D Glucose in the cytosol. 6-phospho beta glucosidase, encoded by NLANBGKA_00386. Closed in the default model.
- ATP + D Glucose -> D Glucose 6 phosphate + ADP + H in the cytosol. hexokinase (D-glucose:ATP) (EC 2.7.1.1, 2.7.1.2), encoded by NLANBGKA_00751.
- H [cytosol] + D Glucose [cytosol] -> D Glucose [extracellular space] + H [extracellular space]. D-glucose transport in via proton symport, encoded by NLANBGKA_01220.
- Phosphoenolpyruvate + H + ADP -> Pyruvate + ATP in the cytosol. pyruvate kinase (EC 2.7.1.40), encoded by NLANBGKA_00670.
- Phosphoenolpyruvate [cytosol] + Trehalose [extracellular space] -> Pyruvate [cytosol] + alpha alpha Trehalose 6 phosphate [cytosol]. trehalose transport via PEP:Pyr PTS (EC 2.7.1.69), encoded by NLANBGKA_00088 and NLANBGKA_00087. Closed in the default model.
- H2O + alpha alpha Trehalose 6 phosphate -> D Glucose 6 phosphate + D Glucose in the cytosol. trehalose-6-phosphate hydrolase (EC 3.2.1.122, 3.2.1.93), encoded by NLANBGKA_00944. Closed in the default model.
- 3 Phospho D glyceroyl phosphate + ADP <-> ATP + 3 Phospho D glycerate in the cytosol. phosphoglycerate kinase (EC 2.7.2.3), encoded by NLANBGKA_00530.
- Phosphate + Glyceraldehyde 3 phosphate + NAD+ <-> 3 Phospho D glyceroyl phosphate + H + Nicotinamide adenine dinucleotide reduced in the cytosol. glyceraldehyde-3-phosphate dehydrogenase (EC 1.2.1.12, 1.2.1.59), encoded by NLANBGKA_01584.
- L Tryptophan + tRNA Trp + ATP -> Diphosphate + L Tryptophanyl tRNA Trp + H + AMP in the cytosol. Tryptophanyl-tRNA synthetase (EC 6.1.1.2), encoded by NLANBGKA_01637.
- L Glutamine + 5-[(5-phospho-1-deoxyribulos-1-ylamino)methylideneamino]-1-(5-phosphoribosyl)imidazole-4-carboxamide -> L Glutamate + D-erythro-1-(Imidazol-4-yl)glycerol 3-phosphate + H + 5 Amino 1 5 Phospho D ribosyl imidazole 4 carboxamide in the cytosol. Imidazole glycerol 3 phosphate synthase (EC 2.4.2.-, 4.1.3.-, 4.3.2.), encoded by NLANBGKA_00707 and NLANBGKA_00705.
- H + D-erythro-1-(Imidazol-4-yl)glycerol 3-phosphate <-> H2O + 3-(Imidazol-4-yl)-2-oxopropyl phosphate in the cytosol. Imidazoleglycerol phosphate dehydratase (EC 4.2.1.19), encoded by NLANBGKA_00708.
- H2O + L Glutamine + 5 Phospho alpha D ribose 1 diphosphate -> L Glutamate + 5 Phospho beta D ribosylamine + Diphosphate in the cytosol. glutamine phosphoribosyldiphosphate amidotransferase (EC 2.4.2.14), encoded by NLANBGKA_01395.
- H2O + O Phospho L serine -> L Serine + Phosphate in the cytosol. phosphoserine phosphatase (L-serine) (EC 3.1.3.3), encoded by NLANBGKA_00274.
- 5 Phospho alpha D ribose 1 diphosphate + Nicotinamide + H -> Diphosphate + NMN in the cytosol. NMN synthetase (EC 2.4.2.12), encoded by NLANBGKA_01132 or NLANBGKA_01127 or NLANBGKA_01548.
- 5 Phospho alpha D ribose 1 diphosphate + ATP -> Diphosphate + 1-(5-Phosphoribosyl)-ATP in the cytosol. ATP phosphoribosyltransferase (EC 2.4.2.17), encoded by NLANBGKA_00710.
- H2O + 1-(5-Phosphoribosyl)-ATP <-> Diphosphate + H + 1-(5-Phosphoribosyl)-AMP in the cytosol. Phosphoribosyl-ATP pyrophosphatase (EC 3.6.1.31), encoded by NLANBGKA_00703.
- H2O + 1-(5-Phosphoribosyl)-AMP <-> 1-(5-Phosphoribosyl)-5-[(5-phosphoribosylamino)methylideneamino]imidazole-4-carboxamide in the cytosol. Phosphoribosyl-ATP pyrophosphatase (EC 3.5.4.19), encoded by NLANBGKA_00704.
- 1-(5-Phosphoribosyl)-5-[(5-phosphoribosylamino)methylideneamino]imidazole-4-carboxamide <-> 5-[(5-phospho-1-deoxyribulos-1-ylamino)methylideneamino]-1-(5-phosphoribosyl)imidazole-4-carboxamide in the cytosol. 1 5 phosphoribosyl 5 5 phosphoribosylamino methylideneamino imidazole 4 carboxamide isomerase (EC 5.3.1.16), encoded by NLANBGKA_00706.
- ATP + L Aspartate <-> ADP + 4 Phospho L aspartate in the cytosol. aspartate kinase (EC 2.7.2.4), encoded by NLANBGKA_00129.
- Phosphate + NADP+ + L Aspartate 4 semialdehyde <-> Nicotinamide adenine dinucleotide phosphate reduced + 4 Phospho L aspartate + H in the cytosol. aspartate-semialdehyde dehydrogenase (EC 1.2.1.11), encoded by NLANBGKA_00119.
- Phosphate + Nebularine + H <-> alpha D Ribose 1 phosphate + Purine in the cytosol. purine nucleoside phosphorylase  nebularine (EC 2.4.2.1), encoded by NLANBGKA_01132 or NLANBGKA_01127 or NLANBGKA_01548.
- alpha D Ribose 1 phosphate <-> alpha D Ribose 5 phosphate in the cytosol. phosphopentomutase (EC 5.4.2, 5.4.2.2, 5.4.2.7), encoded by NLANBGKA_01133.
- alpha D Ribose 5 phosphate <-> D Ribulose 5 phosphate in the cytosol. ribose-5-phosphate isomerase (EC 5.3.1.6), encoded by NLANBGKA_01134.
- D Ribulose 5 phosphate <-> D Xylulose 5 phosphate in the cytosol. ribulose 5-phosphate 3-epimerase (EC 5.1.3.1), encoded by NLANBGKA_01592.
- alpha D Ribose 5 phosphate + Uracil <-> H2O + Pseudouridine 5 phosphate in the cytosol. yUMP synthetase, encoded by NLANBGKA_01028 or NLANBGKA_01335 or NLANBGKA_01379 or NLANBGKA_00256 or NLANBGKA_01530 or NLANBGKA_01481 or NLANBGKA_01887.
- Deoxyuridine + ATP -> dUMP + H + ADP in the cytosol. deoxyuridine kinase (ATP:Deoxyuridine) (EC 2.7.1.145, 2.7.1.21), encoded by NLANBGKA_00772.
- Superoxide + S Dihydroorotate -> Orotate + Hydrogen peroxide in the cytosol. dihydoorotic acid dehydrogenase, encoded by NLANBGKA_01561 and NLANBGKA_01560. Closed in the default model.
- 3 Superoxide + Coproporphyrinogen III <-> Coproporphyrin III + 3 Hydrogen peroxide in the cytosol. coproporphyrinogen oxidase (coproporphyrin-forming), encoded by NLANBGKA_00064.
- 2 H + Superoxide + 2 Nicotinamide adenine dinucleotide reduced -> 2 H2O + 2 NAD+ in the cytosol. NADH oxidase (H2O forming), encoded by NLANBGKA_00103. Closed in the default model.
- H + Superoxide + Nicotinamide adenine dinucleotide reduced -> NAD+ + Hydrogen peroxide in the cytosol. NADH oxidase  (H2O2 forming), encoded by NLANBGKA_00103. Closed in the default model.
- H2O + L-Histidinol phosphate -> Phosphate + L-Histidinol in the cytosol. histidinol phosphatase (EC 3.1.3.15), encoded by NLANBGKA_00060.
- L-Histidinol + H2O + 2 NAD+ -> L Histidine + 3 H + 2 Nicotinamide adenine dinucleotide reduced in the cytosol. histidinol dehydrogenase (EC 1.1.1.23), encoded by NLANBGKA_00709.
- L Histidine + tRNA His + ATP -> Diphosphate + L Histidyl tRNA His + H + AMP in the cytosol. Histidyl-tRNA synthetase (EC 6.1.1.21), encoded by NLANBGKA_01683.
- Maltose + Maltohexaose -> D Glucose + Maltoheptaose in the cytosol. Amylomaltase (maltohexaose) (EC 2.4.1.25), encoded by NLANBGKA_01869.
- Pyridoxine [extracellular space] + H2O [cytosol] + ATP [cytosol] -> Phosphate [cytosol] + Pyridoxine [cytosol] + ADP [cytosol] + H [cytosol]. pyridoxin transport via ECF system, encoded by (NLANBGKA_00105 or NLANBGKA_00108 or NLANBGKA_01026) and NLANBGKA_01645 and NLANBGKA_01646 and NLANBGKA_01647.
- H2O [cytosol] + ATP [cytosol] + Cadmium [cytosol] -> ADP [cytosol] + Phosphate [cytosol] + Cadmium [extracellular space] + H [cytosol]. Cadmium transport out via ABC system (EC 3.6.3.3, 3.6.3.46), encoded by NLANBGKA_01282.
- K [extracellular space] + Cadmium [cytosol] + H [extracellular space] <-> K [cytosol] + Cadmium [extracellular space] + H [cytosol]. Cadmium transport out via antiport, encoded by NLANBGKA_01540.